Pathway: Metabolic pathways - Metallosphaera hakonensis JCM 8857 = DSM 7519 (part 1 of 5)
KEGG pathway mhk01100
Organism: Metallosphaera hakonensis JCM 8857 = DSM 7519 (Prokaryotes > Archaea > Thermoproteota > Metallosphaera)
The steps and any description are KEGG's general ones. This genome's genes are matched to them by orthology.
Class: Pathway map

Hydroxypropionate-hydroxybutylate cycle (module M00375, complete in this genome):
Step 1: Acetyl-CoA <=> Malonyl-CoA. ATP + Acetyl-CoA + HCO3- <=> ADP + Orthophosphate + Malonyl-CoA (R00742, EC 6.4.1.2). Catalysed by acetyl-CoA/propionyl-CoA carboxylase: DFR87_06075; acetyl-CoA/propionyl-CoA carboxylase: DFR87_11880; biotin carboxyl carrier protein: DFR87_06070.
Step 2: Malonyl-CoA <=> 3-Oxopropanoate. 3-Oxopropanoate + CoA + NADP+ <=> Malonyl-CoA + NADPH + H+ (R00740, EC 1.2.1.75). Catalysed by malonyl-CoA/succinyl-CoA reductase (NADPH): asd (DFR87_03300).
Step 3: 3-Oxopropanoate <=> 3-Hydroxypropanoate. 3-Hydroxypropanoate + NADP+ <=> 3-Oxopropanoate + NADPH + H+ (R09289, EC 1.1.1.298). Catalysed by 3-hydroxypropionate dehydrogenase (NADP+): DFR87_08540.
Step 4: 3-Hydroxypropanoate <=> 3-Hydroxypropionyl-CoA. 3-Hydroxypropionyl-CoA + Diphosphate + AMP <=> 3-Hydroxypropanoate + CoA + ATP (R09286, EC 6.2.1.36). Catalysed by 3-hydroxypropionyl-coenzyme A synthetase: acs (DFR87_11465).
Step 5: 3-Hydroxypropionyl-CoA <=> Propenoyl-CoA. 3-Hydroxypropionyl-CoA <=> Propenoyl-CoA + H2O (R03045, EC 4.2.1.116, 4.2.1.17). Catalysed by enoyl-CoA hydratase: DFR87_04345; 3-hydroxypropionyl-coenzyme A dehydratase: DFR87_08490.
Step 6: Propenoyl-CoA <=> Propanoyl-CoA. Propanoyl-CoA + NADP+ <=> Propenoyl-CoA + NADPH + H+ (R00919, EC 1.3.1.84). Catalysed by acryloyl-coenzyme A reductase: DFR87_11745.
Step 7: Propanoyl-CoA <=> (S)-Methylmalonyl-CoA. ATP + Propanoyl-CoA + HCO3- <=> ADP + Orthophosphate + (S)-Methylmalonyl-CoA (R01859, EC 6.4.1.3). Catalysed by acetyl-CoA/propionyl-CoA carboxylase: DFR87_06075; acetyl-CoA/propionyl-CoA carboxylase: DFR87_11880; biotin carboxyl carrier protein: DFR87_06070.
Step 8: (S)-Methylmalonyl-CoA <=> (R)-Methylmalonyl-CoA. (R)-Methylmalonyl-CoA <=> (S)-Methylmalonyl-CoA (R02765, EC 5.1.99.1). Catalysed by methylmalonyl-CoA/ethylmalonyl-CoA epimerase: mce (DFR87_02925).
Step 9: (R)-Methylmalonyl-CoA <=> Succinyl-CoA (R00833, EC 5.4.99.2). Catalysed by methylmalonyl-CoA mutase, N-terminal domain: DFR87_02920; methylmalonyl-CoA mutase, C-terminal domain: DFR87_08210.
Step 10: Succinyl-CoA <=> Succinate semialdehyde. Succinyl-CoA + NADPH + H+ <=> Succinate semialdehyde + NADP+ + CoA (R09280, EC 1.2.1.76). Catalysed by malonyl-CoA/succinyl-CoA reductase (NADPH): asd; succinyl-CoA reductase: DFR87_09790, DFR87_12125.
Step 11: Succinate semialdehyde <=> 4-Hydroxybutanoic acid. 4-Hydroxybutanoic acid + NADP+ <=> Succinate semialdehyde + H+ + NADPH (R09281, EC 1.1.1.-). Catalysed by succinate semialdehyde reductase (NADPH): DFR87_11755.
Step 12: 4-Hydroxybutanoic acid <=> 4-Hydroxybutyryl-CoA. 4-Hydroxybutanoic acid + ATP + CoA <=> 4-Hydroxybutyryl-CoA + AMP + Diphosphate (R09279, EC 6.2.1.40). Catalysed by 4-hydroxybutyrate---CoA ligase (AMP-forming): DFR87_04145; 4-hydroxybutyrate---CoA ligase (AMP-forming): DFR87_11765; 4-hydroxybutyrate---CoA ligase (AMP-forming): DFR87_04415.
Step 13: 4-Hydroxybutyryl-CoA <=> Crotonoyl-CoA. 4-Hydroxybutyryl-CoA <=> Crotonoyl-CoA + H2O (R10782, EC 4.2.1.120). Catalysed by 4-hydroxybutyryl-CoA dehydratase / vinylacetyl-CoA-Delta-isomerase: DFR87_12060.
Step 14: Crotonoyl-CoA <=> (S)-3-Hydroxybutanoyl-CoA. (S)-3-Hydroxybutanoyl-CoA <=> Crotonoyl-CoA + H2O (R03026, EC 4.2.1.17). Catalysed by enoyl-CoA hydratase: DFR87_04345; enoyl-CoA hydratase / 3-hydroxyacyl-CoA dehydrogenase: DFR87_04185, DFR87_04390, DFR87_11760.
Step 15: (S)-3-Hydroxybutanoyl-CoA <=> Acetoacetyl-CoA. (S)-3-Hydroxybutanoyl-CoA + NAD+ <=> Acetoacetyl-CoA + NADH + H+ (R01975, EC 1.1.1.35). Catalysed by enoyl-CoA hydratase / 3-hydroxyacyl-CoA dehydrogenase: DFR87_04185, DFR87_04390, DFR87_11760.
Step 16: Acetoacetyl-CoA <=> Acetyl-CoA. 2 Acetyl-CoA <=> CoA + Acetoacetyl-CoA (R00238, EC 2.3.1.9). Catalysed by acetyl-CoA C-acetyltransferase: DFR87_03020, DFR87_04160, DFR87_04375, DFR87_05445, DFR87_05450, DFR87_10455, DFR87_12260.

Dicarboxylate-hydroxybutyrate cycle (module M00374, complete in this genome):
Step 1: Acetyl-CoA <=> Pyruvate. 2 Reduced ferredoxin + Acetyl-CoA + CO2 + 2 H+ <=> 2 Oxidized ferredoxin + Pyruvate + CoA (R01196, EC 1.2.7.1, 1.2.7.11). Catalysed by pyruvate ferredoxin oxidoreductase alpha subunit: DFR87_04615, DFR87_05210; pyruvate ferredoxin oxidoreductase beta subunit: DFR87_04620, DFR87_05205; pyruvate ferredoxin oxidoreductase delta subunit: DFR87_04610, DFR87_05215; pyruvate ferredoxin oxidoreductase gamma subunit: DFR87_04605, DFR87_05220; 2-oxoglutarate/2-oxoacid ferredoxin oxidoreductase subunit alpha: DFR87_04800; 2-oxoglutarate/2-oxoacid ferredoxin oxidoreductase subunit beta: DFR87_04795.
Step 2: Pyruvate <=> Phosphoenolpyruvate. ATP + Pyruvate + H2O <=> AMP + Phosphoenolpyruvate + Orthophosphate (R00199, EC 2.7.9.2). Catalysed by pyruvate, water dikinase: DFR87_04040, ppsA (DFR87_10200).
Step 3: Phosphoenolpyruvate <=> Oxaloacetate. Orthophosphate + Oxaloacetate <=> H2O + Phosphoenolpyruvate + CO2 (R00345, EC 4.1.1.31). Catalysed by phosphoenolpyruvate carboxylase: DFR87_03645.
Step 4: Oxaloacetate <=> (S)-Malate. (S)-Malate + NAD+ <=> Oxaloacetate + NADH + H+ (R00342, EC 1.1.1.37). Catalysed by malate dehydrogenase: DFR87_03910.
Step 5: (S)-Malate <=> Fumarate. (S)-Malate <=> Fumarate + H2O (R01082, EC 4.2.1.2). Catalysed by fumarate hydratase subunit alpha: DFR87_12130; fumarate hydratase subunit beta: DFR87_12135; fumarate hydratase, class II: DFR87_11430.
Step 6: Fumarate <=> Succinate. Quinone + Succinate <=> Hydroquinone + Fumarate (R02164, EC 1.3.5.1). Catalysed by succinate dehydrogenase flavoprotein subunit: DFR87_03130, DFR87_12140; succinate dehydrogenase iron-sulfur subunit: DFR87_03125, sdhB (DFR87_12155); succinate dehydrogenase cytochrome b subunit: DFR87_03120, DFR87_12145; succinate dehydrogenase membrane anchor subunit: DFR87_12150; succinate dehydrogenase subunit D: DFR87_03115.
Step 7: Succinate <=> Succinyl-CoA. ATP + Succinate + CoA <=> ADP + Orthophosphate + Succinyl-CoA (R00405, EC 6.2.1.5). Catalysed by succinyl-CoA synthetase alpha subunit: sucD (DFR87_10785); succinyl-CoA synthetase beta subunit: DFR87_10790.
Step 8: Succinyl-CoA <=> Succinate semialdehyde. Reaction R09280 (asd, DFR87_09790, DFR87_12125), as in step 10 of module M00375.
Step 9: Succinate semialdehyde <=> 4-Hydroxybutanoic acid. Reaction R09281 (DFR87_11755), as in step 11 of module M00375.
Step 10: 4-Hydroxybutanoic acid <=> 4-Hydroxybutyryl-CoA. Reaction R09279 (DFR87_04145, DFR87_11765, DFR87_04415), as in step 12 of module M00375.
Step 11: 4-Hydroxybutyryl-CoA <=> Crotonoyl-CoA. Reaction R10782 (DFR87_12060), as in step 13 of module M00375.
Step 12: Crotonoyl-CoA <=> (S)-3-Hydroxybutanoyl-CoA. Reaction R03026 (DFR87_04345, DFR87_04185, DFR87_04390, DFR87_11760), as in step 14 of module M00375.
Step 13: (S)-3-Hydroxybutanoyl-CoA <=> Acetoacetyl-CoA. Reaction R01975 (DFR87_04185, DFR87_04390, DFR87_11760), as in step 15 of module M00375.
Step 14: Acetoacetyl-CoA <=> Acetyl-CoA. Reaction R00238 (DFR87_03020, DFR87_04160, DFR87_04375, DFR87_05445, DFR87_05450, DFR87_10455, DFR87_12260), as in step 16 of module M00375.

Citrate cycle (TCA cycle, Krebs cycle) (module M00009, complete in this genome):
Step 1: Acetyl-CoA + Oxaloacetate <=> Citrate. Citrate + CoA <=> Acetyl-CoA + H2O + Oxaloacetate (R00351, EC 2.3.3.1, 2.3.3.5). Catalysed by citrate synthase: DFR87_05395; 2-methylcitrate synthase: DFR87_11115.
Step 2: Citrate <=> Isocitrate. Citrate <=> cis-Aconitate + H2O (R01325, EC 4.2.1.3). Catalysed by aconitate hydratase: acnA (DFR87_11400). Then: Isocitrate <=> cis-Aconitate + H2O (R01900, EC 4.2.1.3). Catalysed by aconitate hydratase: acnA. Alternatively: Citrate <=> Isocitrate (R01324, EC 4.2.1.3). Catalysed by aconitate hydratase: acnA.
Step 3: Isocitrate <=> 2-Oxoglutarate. Isocitrate + NADP+ <=> Oxalosuccinate + NADPH + H+ (R01899, EC 1.1.1.42). Catalysed by isocitrate dehydrogenase: DFR87_03270. Then: Oxalosuccinate <=> 2-Oxoglutarate + CO2 (R00268, EC 1.1.1.42). Catalysed by isocitrate dehydrogenase: DFR87_03270. Alternatively: Isocitrate + NADP+ <=> 2-Oxoglutarate + CO2 + NADPH + H+ (R00267, EC 1.1.1.42). Catalysed by isocitrate dehydrogenase: DFR87_03270.
Step 4: 2-Oxoglutarate + Enzyme N6-(lipoyl)lysine => [Dihydrolipoyllysine-residue succinyltransferase] S-succinyldihydrolipoyllysine. Reaction R00621 then R03316 or R01700. No gene is listed for this step.
Step 5: [Dihydrolipoyllysine-residue succinyltransferase] S-succinyldihydrolipoyllysine => Succinyl-CoA + Enzyme N6-(dihydrolipoyl)lysine. Reaction R02570. No gene is listed for this step.
Step 6: Enzyme N6-(dihydrolipoyl)lysine <=> Enzyme N6-(lipoyl)lysine. Enzyme N6-(dihydrolipoyl)lysine + NAD+ <=> Enzyme N6-(lipoyl)lysine + NADH + H+ (R07618, EC 1.8.1.4). Catalysed by dihydrolipoyl dehydrogenase: DFR87_01520, DFR87_08450, DFR87_08650, DFR87_10985.
  Alternative to steps 4-5: 2-Oxoglutarate <=> Succinyl-CoA. 2 Reduced ferredoxin + Succinyl-CoA + CO2 + 2 H+ <=> 2 Oxidized ferredoxin + 2-Oxoglutarate + CoA (R01197, EC 1.2.7.11, 1.2.7.3). Catalysed by 2-oxoglutarate/2-oxoacid ferredoxin oxidoreductase subunit alpha: DFR87_04800; 2-oxoglutarate/2-oxoacid ferredoxin oxidoreductase subunit beta: DFR87_04795.
Step 7: Succinyl-CoA <=> Succinate. Reaction R00405 (sucD, DFR87_10790), as in step 7 of module M00374.
Step 8: Succinate <=> Fumarate. Reaction R02164 (DFR87_03130, DFR87_12140, DFR87_03125, sdhB, DFR87_03120, DFR87_12145, DFR87_12150, DFR87_03115), as in step 6 of module M00374.
Step 9: Fumarate <=> (S)-Malate. Reaction R01082 (DFR87_12130, DFR87_12135, DFR87_11430), as in step 5 of module M00374.
Step 10: (S)-Malate <=> Oxaloacetate. Reaction R00342 (DFR87_03910), as in step 4 of module M00374.

Gluconeogenesis, oxaloacetate => fructose-6P (module M00003, complete in this genome):
Step 1: Oxaloacetate <=> Phosphoenolpyruvate. GTP + Oxaloacetate <=> GDP + Phosphoenolpyruvate + CO2 (R00431, EC 4.1.1.32). Catalysed by phosphoenolpyruvate carboxykinase (GTP): DFR87_11480. Alternatively: ITP + Oxaloacetate <=> IDP + Phosphoenolpyruvate + CO2 (R00726, EC 4.1.1.32). Catalysed by phosphoenolpyruvate carboxykinase (GTP): DFR87_11480.
Step 2: Phosphoenolpyruvate <=> 2-Phospho-D-glycerate. 2-Phospho-D-glycerate <=> Phosphoenolpyruvate + H2O (R00658, EC 4.2.1.11). Catalysed by enolase 1/2/3: DFR87_10335.
Step 3: 2-Phospho-D-glycerate <=> 3-Phospho-D-glycerate (R01518, EC 5.4.2.11, 5.4.2.12). Catalysed by 2,3-bisphosphoglycerate-dependent phosphoglycerate mutase: DFR87_03560; 2,3-bisphosphoglycerate-independent phosphoglycerate mutase: DFR87_07345.
Step 4: 3-Phospho-D-glycerate <=> 3-Phospho-D-glyceroyl phosphate. ATP + 3-Phospho-D-glycerate <=> ADP + 3-Phospho-D-glyceroyl phosphate (R01512, EC 2.7.2.3). Catalysed by phosphoglycerate kinase: pgk (DFR87_10485).
Step 5: 3-Phospho-D-glyceroyl phosphate <=> D-Glyceraldehyde 3-phosphate. D-Glyceraldehyde 3-phosphate + Orthophosphate + NAD+ <=> 3-Phospho-D-glyceroyl phosphate + NADH + H+ (R01061, EC 1.2.1.59). Catalysed by glyceraldehyde-3-phosphate dehydrogenase (NAD(P)+) (phosphorylating): DFR87_10480. Alternatively: D-Glyceraldehyde 3-phosphate + Orthophosphate + NADP+ <=> 3-Phospho-D-glyceroyl phosphate + NADPH + H+ (R01063, EC 1.2.1.59). Catalysed by glyceraldehyde-3-phosphate dehydrogenase (NAD(P)+) (phosphorylating): DFR87_10480.
Step 6: D-Glyceraldehyde 3-phosphate <=> Glycerone phosphate (R01015, EC 5.3.1.1). Catalysed by triosephosphate isomerase (TIM): tpiA (DFR87_11485).
Step 7: Glycerone phosphate + D-Glyceraldehyde 3-phosphate <=> D-Fructose 1,6-bisphosphate. D-Fructose 1,6-bisphosphate <=> Glycerone phosphate + D-Glyceraldehyde 3-phosphate (R01068, EC 4.1.2.13). Catalysed by fructose 1,6-bisphosphate aldolase/phosphatase: DFR87_06780; fructose-bisphosphate aldolase, class I: DFR87_05680.
Step 8: D-Fructose 1,6-bisphosphate <=> D-Fructose 6-phosphate. D-Fructose 1,6-bisphosphate + H2O <=> D-Fructose 6-phosphate + Orthophosphate (R00762, EC 3.1.3.11). Catalysed by fructose 1,6-bisphosphate aldolase/phosphatase: DFR87_06780.

Deoxyribonucleotide biosynthesis, ADP/GDP/CDP/UDP => dATP/dGTP/dCTP/dUTP (module M00053, complete in this genome):
Step 1: ADP <=> dADP. dADP + Thioredoxin disulfide + H2O <=> Thioredoxin + ADP (R02017, EC 1.17.4.1). Catalysed by ribonucleoside-diphosphate reductase alpha chain: DFR87_10080; ribonucleoside-diphosphate reductase beta chain: DFR87_12040.
Step 2: dADP <=> dATP. ATP + dADP <=> ADP + dATP (R01137, EC 2.7.4.6). Catalysed by nucleoside-diphosphate kinase: DFR87_07120.
Step 3: New starting compound: GDP <=> dGDP. dGDP + Thioredoxin disulfide + H2O <=> GDP + Thioredoxin (R02019, EC 1.17.4.1). Catalysed by ribonucleoside-diphosphate reductase alpha chain: DFR87_10080; ribonucleoside-diphosphate reductase beta chain: DFR87_12040.
Step 4: dGDP <=> dGTP. ATP + dGDP <=> ADP + dGTP (R01857, EC 2.7.4.6). Catalysed by nucleoside-diphosphate kinase: DFR87_07120.
Step 5: New starting compound: CDP <=> dCDP. dCDP + Thioredoxin disulfide + H2O <=> Thioredoxin + CDP (R02024, EC 1.17.4.1). Catalysed by ribonucleoside-diphosphate reductase alpha chain: DFR87_10080; ribonucleoside-diphosphate reductase beta chain: DFR87_12040.
Step 6: dCDP <=> dCTP. ATP + dCDP <=> ADP + dCTP (R02326, EC 2.7.4.6). Catalysed by nucleoside-diphosphate kinase: DFR87_07120.
Step 7: New starting compound: UDP <=> dUDP. dUDP + Thioredoxin disulfide + H2O <=> Thioredoxin + UDP (R02018, EC 1.17.4.1). Catalysed by ribonucleoside-diphosphate reductase alpha chain: DFR87_10080; ribonucleoside-diphosphate reductase beta chain: DFR87_12040.
Step 8: dUDP <=> dUTP. ATP + dUDP <=> ADP + dUTP (R02331, EC 2.7.4.6). Catalysed by nucleoside-diphosphate kinase: DFR87_07120.

Semi-phosphorylative Entner-Doudoroff pathway, gluconate/galactonate => glycerate-3P (module M00633, complete in this genome):
Step 1: D-Gluconic acid <=> 2-Dehydro-3-deoxy-D-gluconate. D-Gluconic acid <=> 2-Dehydro-3-deoxy-D-gluconate + H2O (R01538, EC 4.2.1.140). Catalysed by gluconate/galactonate dehydratase: DFR87_11980.
Step 2: 2-Dehydro-3-deoxy-D-gluconate <=> 2-Dehydro-3-deoxy-6-phospho-D-gluconate. ATP + 2-Dehydro-3-deoxy-D-gluconate <=> ADP + 2-Dehydro-3-deoxy-6-phospho-D-gluconate (R01541, EC 2.7.1.178). Catalysed by 2-dehydro-3-deoxyglucono/galactono-kinase: DFR87_12300.
Step 3: 2-Dehydro-3-deoxy-6-phospho-D-gluconate <=> D-Glyceraldehyde 3-phosphate + Pyruvate (R05605, EC 4.1.2.55). Catalysed by 2-dehydro-3-deoxy-phosphogluconate/2-dehydro-3-deoxy-6-phosphogalactonate aldolase: DFR87_12295.
Step 4: New starting compound: D-Galactonate <=> 2-Dehydro-3-deoxy-D-galactonate. D-Galactonate <=> 2-Dehydro-3-deoxy-D-galactonate + H2O (R03033, EC 4.2.1.140). Catalysed by gluconate/galactonate dehydratase: DFR87_11980.
Step 5: 2-Dehydro-3-deoxy-D-galactonate <=> 2-Dehydro-3-deoxy-6-phospho-D-galactonate. ATP + 2-Dehydro-3-deoxy-D-galactonate <=> ADP + 2-Dehydro-3-deoxy-6-phospho-D-galactonate (R03387, EC 2.7.1.178). Catalysed by 2-dehydro-3-deoxyglucono/galactono-kinase: DFR87_12300.
Step 6: 2-Dehydro-3-deoxy-6-phospho-D-galactonate <=> D-Glyceraldehyde 3-phosphate. 2-Dehydro-3-deoxy-6-phospho-D-galactonate <=> Pyruvate + D-Glyceraldehyde 3-phosphate (R01064, EC 4.1.2.55). Catalysed by 2-dehydro-3-deoxy-phosphogluconate/2-dehydro-3-deoxy-6-phosphogalactonate aldolase: DFR87_12295.
Step 7: D-Glyceraldehyde 3-phosphate <=> 3-Phospho-D-glycerate. D-Glyceraldehyde 3-phosphate + NADP+ + H2O <=> 3-Phospho-D-glycerate + NADPH + H+ (R01058, EC 1.2.1.90). Catalysed by glyceraldehyde-3-phosphate dehydrogenase [NAD(P)+]: DFR87_12305. Alternatively: D-Glyceraldehyde 3-phosphate + NAD+ + H2O <=> 3-Phospho-D-glycerate + NADH + H+ (R10860, EC 1.2.1.90). Catalysed by glyceraldehyde-3-phosphate dehydrogenase [NAD(P)+]: DFR87_12305.

Shikimate pathway, phosphoenolpyruvate + erythrose-4P => chorismate (module M00022, complete in this genome):
Step 1: Phosphoenolpyruvate + D-Erythrose 4-phosphate <=> 2-Dehydro-3-deoxy-D-arabino-heptonate 7-phosphate. Phosphoenolpyruvate + D-Erythrose 4-phosphate + H2O <=> 2-Dehydro-3-deoxy-D-arabino-heptonate 7-phosphate + Orthophosphate (R01826, EC 2.5.1.54). Catalysed by 3-deoxy-7-phosphoheptulonate synthase: aroF (DFR87_09155).
Step 2: 2-Dehydro-3-deoxy-D-arabino-heptonate 7-phosphate <=> 3-Dehydroquinate. 2-Dehydro-3-deoxy-D-arabino-heptonate 7-phosphate <=> 3-Dehydroquinate + Orthophosphate (R03083, EC 4.2.3.4). Catalysed by 3-dehydroquinate synthase: DFR87_09160.
Step 3: 3-Dehydroquinate <=> 3-Dehydroshikimate. 3-Dehydroquinate <=> 3-Dehydroshikimate + H2O (R03084, EC 4.2.1.10). Catalysed by 3-dehydroquinate dehydratase I: DFR87_09215.
Step 4: 3-Dehydroshikimate <=> Shikimate. Shikimate + NADP+ <=> 3-Dehydroshikimate + NADPH + H+ (R02413, EC 1.1.1.25). Catalysed by shikimate dehydrogenase: aroE (DFR87_09165).
Step 5: Shikimate <=> Shikimate 3-phosphate. ATP + Shikimate <=> ADP + Shikimate 3-phosphate (R02412, EC 2.7.1.71). Catalysed by shikimate kinase: DFR87_09175.
Step 6: Shikimate 3-phosphate <=> 5-O-(1-Carboxyvinyl)-3-phosphoshikimate. Phosphoenolpyruvate + Shikimate 3-phosphate <=> Orthophosphate + 5-O-(1-Carboxyvinyl)-3-phosphoshikimate (R03460, EC 2.5.1.19). Catalysed by 3-phosphoshikimate 1-carboxyvinyltransferase: DFR87_09180.
Step 7: 5-O-(1-Carboxyvinyl)-3-phosphoshikimate <=> Chorismate. 5-O-(1-Carboxyvinyl)-3-phosphoshikimate <=> Chorismate + Orthophosphate (R01714, EC 4.2.3.5). Catalysed by chorismate synthase: aroC (DFR87_09170).

C5 isoprenoid biosynthesis, mevalonate pathway (module M00095, complete in this genome):
Step 1: Acetyl-CoA <=> Acetoacetyl-CoA. Reaction R00238 (DFR87_03020, DFR87_04160, DFR87_04375, DFR87_05445, DFR87_05450, DFR87_10455, DFR87_12260), as in step 16 of module M00375.
Step 2: Acetoacetyl-CoA + Acetyl-CoA <=> (S)-3-Hydroxy-3-methylglutaryl-CoA. (S)-3-Hydroxy-3-methylglutaryl-CoA + CoA <=> Acetyl-CoA + H2O + Acetoacetyl-CoA (R01978, EC 2.3.3.10). Catalysed by hydroxymethylglutaryl-CoA synthase: DFR87_10450.
Step 3: (S)-3-Hydroxy-3-methylglutaryl-CoA <=> (R)-Mevalonate. (R)-Mevalonate + CoA + 2 NADP+ <=> (S)-3-Hydroxy-3-methylglutaryl-CoA + 2 NADPH + 2 H+ (R02082, EC 1.1.1.34). Catalysed by hydroxymethylglutaryl-CoA reductase (NADPH): hmgA (DFR87_10465).
Step 4: (R)-Mevalonate <=> (R)-5-Phosphomevalonate. ATP + (R)-Mevalonate <=> ADP + (R)-5-Phosphomevalonate (R02245, EC 2.7.1.36). Catalysed by mevalonate kinase: mvk (DFR87_10700).
Step 5: (R)-5-Phosphomevalonate <=> (R)-5-Diphosphomevalonate. ATP + (R)-5-Phosphomevalonate <=> ADP + (R)-5-Diphosphomevalonate (R03245, EC 2.7.4.2). Catalysed by phosphomevalonate kinase: DFR87_10870.
Step 6: (R)-5-Diphosphomevalonate <=> Isopentenyl diphosphate. ATP + (R)-5-Diphosphomevalonate <=> ADP + Orthophosphate + Isopentenyl diphosphate + CO2 (R01121, EC 4.1.1.33). Catalysed by diphosphomevalonate decarboxylase: mvaD (DFR87_10865).
Step 7: Isopentenyl diphosphate <=> Dimethylallyl diphosphate (R01123, EC 5.3.3.2). Catalysed by isopentenyl-diphosphate Delta-isomerase: DFR87_07790.

Methylcitrate cycle (module M00982, complete in this genome):
Step 1: Oxaloacetate + Propanoyl-CoA <=> 2-Methylcitrate. 2-Methylcitrate + CoA <=> Propanoyl-CoA + Oxaloacetate + H2O (R00931, EC 2.3.3.5). Catalysed by 2-methylcitrate synthase: DFR87_11115.
Step 2: 2-Methylcitrate <=> 2-Methyl-trans-aconitate. Reaction R11263. No gene is listed for this step.
Step 3: 2-Methyl-trans-aconitate <=> (Z)-But-2-ene-1,2,3-tricarboxylate. Reaction R11264. No gene is listed for this step.
  Alternative to steps 2-3: 2-Methylcitrate <=> (Z)-But-2-ene-1,2,3-tricarboxylate. 2-Methylcitrate <=> (Z)-But-2-ene-1,2,3-tricarboxylate + H2O (R04424, EC 4.2.1.79). Catalysed by 2-methylcitrate dehydratase: DFR87_05410.
Step 4: (Z)-But-2-ene-1,2,3-tricarboxylate <=> (2S,3R)-3-Hydroxybutane-1,2,3-tricarboxylate. (2S,3R)-3-Hydroxybutane-1,2,3-tricarboxylate <=> (Z)-But-2-ene-1,2,3-tricarboxylate + H2O (R04425, EC 4.2.1.99). Catalysed by aconitate hydratase A / 2-methylisocitrate dehydratase: acnA.
Step 5: (2S,3R)-3-Hydroxybutane-1,2,3-tricarboxylate <=> Succinate. (2S,3R)-3-Hydroxybutane-1,2,3-tricarboxylate <=> Pyruvate + Succinate (R00409, EC 4.1.3.30). Catalysed by methylisocitrate lyase: prpB (DFR87_05405).
Step 6: Succinate <=> Fumarate. Reaction R02164 (DFR87_03130, DFR87_12140, DFR87_03125, sdhB, DFR87_03120, DFR87_12145, DFR87_12150, DFR87_03115), as in step 6 of module M00374.
Step 7: Fumarate <=> (S)-Malate. Reaction R01082 (DFR87_12130, DFR87_12135, DFR87_11430), as in step 5 of module M00374.
Step 8: (S)-Malate <=> Oxaloacetate. Reaction R00342 (DFR87_03910), as in step 4 of module M00374.

Tryptophan biosynthesis, chorismate => tryptophan (module M00023, complete in this genome):
Step 1: Chorismate <=> Anthranilate. Chorismate + Ammonia <=> Anthranilate + Pyruvate + H2O (R00985, EC 4.1.3.27). Catalysed by anthranilate synthase component I: DFR87_10240; anthranilate synthase component II: DFR87_10245. Alternatively: Chorismate + L-Glutamine <=> Anthranilate + Pyruvate + L-Glutamate (R00986, EC 4.1.3.27). Catalysed by anthranilate synthase component I: DFR87_10240; anthranilate synthase component II: DFR87_10245.
Step 2: Anthranilate <=> N-(5-Phospho-D-ribosyl)anthranilate. N-(5-Phospho-D-ribosyl)anthranilate + Diphosphate <=> Anthranilate + 5-Phospho-alpha-D-ribose 1-diphosphate (R01073, EC 2.4.2.18). Catalysed by anthranilate phosphoribosyltransferase: trpD (DFR87_10230).
Step 3: N-(5-Phospho-D-ribosyl)anthranilate <=> 1-(2-Carboxyphenylamino)-1-deoxy-D-ribulose 5-phosphate (R03509, EC 5.3.1.24). Catalysed by phosphoribosylanthranilate isomerase: DFR87_10235.
Step 4: 1-(2-Carboxyphenylamino)-1-deoxy-D-ribulose 5-phosphate <=> Indoleglycerol phosphate. 1-(2-Carboxyphenylamino)-1-deoxy-D-ribulose 5-phosphate <=> Indoleglycerol phosphate + CO2 + H2O (R03508, EC 4.1.1.48). Catalysed by indole-3-glycerol phosphate synthase: trpC (DFR87_10250).
Step 5: Indoleglycerol phosphate <=> L-Tryptophan. L-Serine + Indoleglycerol phosphate <=> L-Tryptophan + D-Glyceraldehyde 3-phosphate + H2O (R02722, EC 4.2.1.20). Catalysed by tryptophan synthase alpha chain: DFR87_10225; tryptophan synthase beta chain: DFR87_10220.

De novo pyrimidine biosynthesis, glutamine (+ PRPP) => UMP (module M00051, complete in this genome):
Step 1: L-Glutamine <=> Carbamoyl phosphate. 2 ATP + L-Glutamine + HCO3- + H2O <=> 2 ADP + Orthophosphate + L-Glutamate + Carbamoyl phosphate (R00575, EC 6.3.5.5). Catalysed by carbamoyl-phosphate synthase large subunit: carB (DFR87_08555); carbamoyl-phosphate synthase small subunit: carA (DFR87_08560).
Step 2: Carbamoyl phosphate <=> N-Carbamoyl-L-aspartate. Carbamoyl phosphate + L-Aspartate <=> Orthophosphate + N-Carbamoyl-L-aspartate (R01397, EC 2.1.3.2). Catalysed by aspartate carbamoyltransferase catalytic subunit: pyrB (DFR87_08685); aspartate carbamoyltransferase regulatory subunit: DFR87_08690.
Step 3: N-Carbamoyl-L-aspartate <=> (S)-Dihydroorotate. (S)-Dihydroorotate + H2O <=> N-Carbamoyl-L-aspartate (R01993, EC 3.5.2.3). Catalysed by dihydroorotase: DFR87_08700.
Step 4: (S)-Dihydroorotate <=> Orotate. (S)-Dihydroorotate + Fumarate <=> Orotate + Succinate (R01867, EC 1.3.98.1). Catalysed by dihydroorotate dehydrogenase (fumarate): DFR87_08705.
Step 5: Orotate + 5-Phospho-alpha-D-ribose 1-diphosphate <=> Orotidine 5'-phosphate. Orotidine 5'-phosphate + Diphosphate <=> Orotate + 5-Phospho-alpha-D-ribose 1-diphosphate (R01870, EC 2.4.2.10). Catalysed by orotate phosphoribosyltransferase: DFR87_08680.
Step 6: Orotidine 5'-phosphate <=> UMP. Orotidine 5'-phosphate <=> UMP + CO2 (R00965, EC 4.1.1.23). Catalysed by orotidine-5'-phosphate decarboxylase: DFR87_08675.

Threonine biosynthesis, aspartate => homoserine => threonine (module M00018, complete in this genome):
Step 1: L-Aspartate <=> 4-Phospho-L-aspartate. ATP + L-Aspartate <=> ADP + 4-Phospho-L-aspartate (R00480, EC 2.7.2.4). Catalysed by aspartate kinase: DFR87_10175.
Step 2: 4-Phospho-L-aspartate <=> L-Aspartate 4-semialdehyde. L-Aspartate 4-semialdehyde + Orthophosphate + NADP+ <=> 4-Phospho-L-aspartate + NADPH + H+ (R02291, EC 1.2.1.11). Catalysed by aspartate-semialdehyde dehydrogenase: asd (DFR87_10170).
Step 3: L-Aspartate 4-semialdehyde <=> L-Homoserine. L-Homoserine + NAD+ <=> L-Aspartate 4-semialdehyde + NADH + H+ (R01773, EC 1.1.1.3). Catalysed by homoserine dehydrogenase: DFR87_08480. Alternatively: L-Homoserine + NADP+ <=> L-Aspartate 4-semialdehyde + NADPH + H+ (R01775, EC 1.1.1.3). Catalysed by homoserine dehydrogenase: DFR87_08480.
Step 4: L-Homoserine <=> O-Phospho-L-homoserine. ATP + L-Homoserine <=> ADP + O-Phospho-L-homoserine (R01771, EC 2.7.1.39). Catalysed by homoserine kinase: DFR87_03105.
Step 5: O-Phospho-L-homoserine <=> L-Threonine. O-Phospho-L-homoserine + H2O <=> L-Threonine + Orthophosphate (R01466, EC 4.2.3.1). Catalysed by threonine synthase: DFR87_10180, DFR87_11690.

Lycopene biosynthesis, geranylgeranyl-PP => lycopene (module M00097, complete in this genome):
Step 1: Geranylgeranyl diphosphate <=> Prephytoene diphosphate. 2 Geranylgeranyl diphosphate <=> Diphosphate + Prephytoene diphosphate (R02065, EC 2.5.1.32). Catalysed by 15-cis-phytoene synthase: DFR87_06350.
Step 2: Prephytoene diphosphate <=> 15-cis-Phytoene. Prephytoene diphosphate <=> Diphosphate + 15-cis-Phytoene (R04218, EC 2.5.1.32). Catalysed by 15-cis-phytoene synthase: DFR87_06350.
Step 3: 15-cis-Phytoene <=> 15,9'-dicis-Phytofluene. Reaction R09653. No gene is listed for this step.
Step 4: 15,9'-dicis-Phytofluene <=> 9,15,9'-tricis-zeta-Carotene. Reaction R09654. No gene is listed for this step.
Step 5: 9,15,9'-tricis-zeta-Carotene <=> 9,9'-dicis-zeta-Carotene. Reaction R09655. No gene is listed for this step.
Step 6: 9,9'-dicis-zeta-Carotene <=> 7,9,9'-tricis-Neurosporene. Reaction R09656. No gene is listed for this step.
Step 7: 7,9,9'-tricis-Neurosporene <=> 7,9,7',9'-tetracis-Lycopene. Reaction R09658. No gene is listed for this step.
Step 8: 7,9,7',9'-tetracis-Lycopene <=> Lycopene. Reaction R07512. No gene is listed for this step.
Step 9: From the product of step 2: 15-cis-Phytoene <=> all-trans-Phytofluene. 15-cis-Phytoene + Acceptor <=> all-trans-Phytofluene + Reduced acceptor (R09692, EC 1.3.99.28, 1.3.99.29, 1.3.99.31). Catalysed by phytoene desaturase: crtI (DFR87_06360).
Step 10: all-trans-Phytofluene <=> all-trans-zeta-Carotene. all-trans-Phytofluene + Acceptor <=> all-trans-zeta-Carotene + Reduced acceptor (R04787, EC 1.3.99.28, 1.3.99.29, 1.3.99.31). Catalysed by phytoene desaturase: crtI.
Step 11: all-trans-zeta-Carotene <=> all-trans-Neurosporene. all-trans-zeta-Carotene + Reduced acceptor + Oxygen <=> all-trans-Neurosporene + 2 H2O + Acceptor (R04798, EC 1.3.99.26, 1.3.99.28, 1.3.99.31). Catalysed by phytoene desaturase: crtI.
Step 12: all-trans-Neurosporene <=> Lycopene. all-trans-Neurosporene + Reduced acceptor + Oxygen <=> Lycopene + Acceptor + 2 H2O (R04800, EC 1.3.99.26, 1.3.99.31). Catalysed by phytoene desaturase: crtI.

Lysine biosynthesis, mediated by LysW, 2-aminoadipate => lysine (module M00031, complete in this genome):
Step 1: L-2-Aminoadipate <=> LysW-gamma-L-alpha-aminoadipate. L-2-Aminoadipate + alpha-Aminoadipate carrier protein LysW + ATP <=> LysW-gamma-L-alpha-aminoadipate + ADP + Orthophosphate (R09775, EC 6.3.2.43). Catalysed by [lysine-biosynthesis-protein LysW]---L-2-aminoadipate ligase: lysX (DFR87_05970).
Step 2: LysW-gamma-L-alpha-aminoadipate <=> LysW-gamma-L-alpha-aminoadipyl 6-phosphate. LysW-gamma-L-alpha-aminoadipate + ATP <=> LysW-gamma-L-alpha-aminoadipyl 6-phosphate + ADP (R09776, EC 2.7.2.17). Catalysed by [amino group carrier protein]-L-2-aminoadipate/L-glutamate 6-kinase: DFR87_05985.
